A KEGG organism pathway
Organism: Corynebacterium pseudotuberculosis 1002 (Prokaryotes > Bacteria > Actinomycetota > Corynebacterium)
Projected from a reference pathway through KEGG orthologs, so not all of it need apply to this organism.

Reaction sequence 1 (genes listed for only part of it):
Step 1: Pyruvate => (R)-2-Methylmalate. Reaction R07399. No gene is listed for this step.
Step 2: (R)-2-Methylmalate <=> 2-Methylmaleate. (R)-2-Methylmalate <=> 2-Methylmaleate + H2O (R03896, EC 4.2.1.35). Catalysed by 3-isopropylmalate/(R)-2-methylmalate dehydratase large subunit: leuC (CP1002_08565); 3-isopropylmalate/(R)-2-methylmalate dehydratase small subunit: leuD (CP1002_08560).
Step 3: 2-Methylmaleate <=> D-erythro-3-Methylmalate. 2-Methylmaleate + H2O <=> D-erythro-3-Methylmalate (R03898, EC 4.2.1.35). Catalysed by 3-isopropylmalate/(R)-2-methylmalate dehydratase large subunit: leuC; 3-isopropylmalate/(R)-2-methylmalate dehydratase small subunit: leuD.
Step 4: D-erythro-3-Methylmalate <=> 2-Oxobutanoate. 2-Oxobutanoate + CO2 + NADH + H+ <=> D-erythro-3-Methylmalate + NAD+ (R00994, EC 1.1.1.85). Catalysed by 3-isopropylmalate dehydrogenase: CP1002_08630.

Further reactions:
Pyruvate => (S)-2-Acetolactate. (S)-2-Acetolactate + CO2 <=> 2 Pyruvate (R00226, EC 2.2.1.6). Catalysed by acetolactate synthase I/III small subunit: ilvN (CP1002_08660).
(S)-2-Acetolactate => (R)-Acetoin. (S)-2-Acetolactate <=> (R)-Acetoin + CO2 (R02948, EC 4.1.1.5). Catalysed by acetolactate decarboxylase: budA (CP1002_09180).
Itaconyl-CoA <=> Itaconate. Succinyl-CoA + Itaconate <=> Succinate + Itaconyl-CoA (R02407, EC 2.8.3.-). Catalysed by itaconate CoA-transferase: CP1002_07290.
(3S)-Citramalyl-CoA <=> Pyruvate. (3S)-Citramalyl-CoA <=> Acetyl-CoA + Pyruvate (R00237, EC 4.1.3.25). Catalysed by (S)-citramalyl-CoA lyase: CP1002_07300.
(3S)-Citramalyl-CoA <=> Itaconyl-CoA. (3S)-Citramalyl-CoA <=> Itaconyl-CoA + H2O (R02491, EC 4.2.1.56). Catalysed by itaconyl-CoA hydratase: CP1002_07295.
(S)-2-Methylmalate <=> (3S)-Citramalyl-CoA. Succinyl-CoA + (S)-2-Methylmalate <=> Succinate + (3S)-Citramalyl-CoA (R03154, EC 2.8.3.22). Catalysed by itaconate CoA-transferase: CP1002_07290.

Compounds on the reference map, across all species:
Pyruvate; Acetyl-CoA; L-Glutamate; 2-Oxoglutarate; Acetate; Glyoxylate; Propanoyl-CoA; 2-Oxobutanoate; cis-Aconitate; Itaconate; Itaconyl-CoA; 4-Methylene-L-glutamate; (R)-Acetoin; (3S)-Citramalyl-CoA; 4-Methylene-L-glutamine; Mesaconate; 2-Methylmaleate; trans-Aconitate; (R)-2-Methylmalate; (S)-2-Methylmalate; 2-Hydroxyglutarate; Propanoyl phosphate; L-threo-3-Methylaspartate; (S)-2-Acetolactate; L-erythro-3-Methylmalyl-CoA; 2-Methylfumaryl-CoA; L-threo-3-Methylmalate; Methyloxaloacetate; D-threo-3-Methylmalate; D-erythro-3-Methylmalate; Parapyruvate; 4-Hydroxy-4-methylglutamate; 4-Methylene-2-oxoglutarate; 4-Methyl-L-glutamate; 2-Hydroxyparaconate

This pathway is C5-Branched dibasic acid metabolism - Corynebacterium pseudotuberculosis 1002.
KEGG pathway cpk00660
Class: Metabolism > Carbohydrate metabolism

Related pathways:
Glycolysis / Gluconeogenesis; Citrate cycle (TCA cycle); Alanine, aspartate and glutamate metabolism; Valine, leucine and isoleucine biosynthesis; Pyruvate metabolism; Propanoate metabolism; Nicotinate and nicotinamide metabolism
